SRR9220400.asm1 (Gibbons-Lab/2021_microbiome_course_data): Pyrimidine catabolism
Organism: an organism or community that the file does not name
4 reactions and 3 genes.
The model file names no subsystems; reactions are grouped by the subsystem or pathway that their identifiers have in BiGG, VMH, KEGG or MetaCyc, so a group may be only a fragment of its pathway.

1. Dihydropyrimidinase (5,6-dihydrouracil) (DHPM1), EC 3.5.2.2
   5,6-dihydrouracil + H2O => N-Carbamoyl-beta-alanine + H+  (cytosol)
   Genes: k141_108_115

2. Dihydropyrimidinase (dihydrothymine) (DHPM2), EC 3.5.2.2
   5,6-Dihydrothymine + H2O => 3-Ureidoisobutyrate + H+  (cytosol)
   Genes: k141_108_115

3. Dihydrouracil dehydrogenase (NADP) (DURAD), EC 1.3.1.2
   5,6-dihydrouracil + Nicotinamide adenine dinucleotide phosphate <=> H+ + Nicotinamide adenine dinucleotide phosphate - reduced + Uracil  (cytosol)
   Genes: k141_103_80 or (k141_103_80 and k141_177_196)

4. Dihydrothymin dehydrogenase (NADP) (DURAD2), EC 1.3.1.2
   5,6-Dihydrothymine + Nicotinamide adenine dinucleotide phosphate <=> H+ + Nicotinamide adenine dinucleotide phosphate - reduced + Thymine  (cytosol)
   Genes: k141_103_80 or (k141_103_80 and k141_177_196)

Genes: k141_108_115, k141_103_80, k141_177_196